Alternate Carbon, Levulinate Metabolism in an organism or community that the file does not name
Subsystem of SRR9205791.asm1 (Gibbons-Lab/2021_microbiome_course_data), a genome-scale metabolic model of an organism or community that the file does not name. It holds 7 reactions and 2 genes.
The model file names no subsystems; reactions are grouped by the subsystem or pathway that their identifiers have in BiGG, VMH, KEGG or MetaCyc, so a group may be only a fragment of its pathway.

- 4 Oxopentanoate + ATP + Coenzyme A => 4 Oxopentanoyl CoA + AMP + Diphosphate in the cytosol. Levulinate CoA ligase, encoded by k141_3_23.
- 4 Oxopentanoyl CoA + H+ + Nicotinamide adenine dinucleotide - reduced => 4 Hydroxypentanoyl CoA + Nicotinamide adenine dinucleotide in the cytosol. 4 Oxopentanoyl CoA 4 dehydrogenase (NAD), encoded by k141_16_91.
- 4 Hydroxypentanoyl CoA + ATP => 4 Phosphooxypentanoyl CoA + ADP + H+ in the cytosol. 4 Hydroxypentanoyl CoA kinase, no gene assigned.
- 4 Phosphooxypentanoyl CoA => 3 Pentenoyl CoA + Phosphate in the cytosol. 4 (Phosphooxy pentanoyl CoA mutase, no gene assigned.
- 3 Pentenoyl CoA <=> 2 Pentenoyl CoA in the cytosol. 4 (Phosphooxy pentanoyl CoA mutase, no gene assigned.
- 2 Pentenoyl CoA + H2O => 3-Hydroxypentoyl-CoA in the cytosol. 4 (Phosphooxy pentanoyl CoA mutase, no gene assigned.
- 4 Oxopentanoyl CoA + H+ + Nicotinamide adenine dinucleotide phosphate - reduced => 4 Hydroxypentanoyl CoA + Nicotinamide adenine dinucleotide phosphate in the cytosol. 4 Oxopentanoyl CoA 4 dehydrogenase (NADP), encoded by k141_16_91.